agita_genomic (mishakula-group/Dechloromonas_agitata_GSM): LWP-GS
Organism: an organism or community that the file does not name
5 reactions and 3 genes.

1. 5,10-methylenetetrahydrofolate:NADP+ oxidoreductase (MTHFD), EC 1.5.1.5
   NADP-c0 + 5-10-Methylenetetrahydrofolate <-> NADPH-c0 + 5-10-Methenyltetrahydrofolate-c0  (cytosol)
   Genes: NZ_KI912532_1_446050_445202

2. 5,10-Methenyltetrahydrofolate 5-hydrolase (decyclizing) (MTHFC), EC 3.5.4.9
   H2O-c0 + 5-10-Methenyltetrahydrofolate-c0 <-> H+-c0 + 10-Formyltetrahydrofolate-c0  (cytosol)
   Genes: NZ_KI912532_1_446050_445202

3. formate dehydrogenase (ferredoxin) (rxn90070_c0), EC 1.17.99.7
   H+-c0 + CO2-c0 + 2 Reducedferredoxin-c0 -> Formate-c0 + 2 Oxidizedferredoxin-c0  (cytosol)
   Genes: NZ_KI912532_1_1669577_1672087 or NZ_KI912532_1_1843275_1845398

4. Formate:tetrahydrofolate ligase (ADP-forming) (FTHFLi), EC 6.3.4.3
   ATP-c0 + Formate-c0 + Tetrahydrofolate -> Phosphate-c0 + ADP-c0 + 10-Formyltetrahydrofolate-c0  (cytosol)

5. formate dehydrogenase (hydrogenase) (rxn90072_c0), EC 1.17.99.7
   H+-c0 + Formate-c0 -> CO2-c0 + H2-c0  (cytosol)
   Genes: NZ_KI912532_1_1669577_1672087 or NZ_KI912532_1_1843275_1845398